Glycosylphosphatidylinositol(GPI)-anchor biosynthesis in Zygosaccharomyces rouxii (strain ATCC 2623 / CBS 732 / NBRC 1130 / NCYC 568 / NRRL Y-229)
Subsystem of Path2Models BMID000000140682, a genome-scale metabolic model of Zygosaccharomyces rouxii (strain ATCC 2623 / CBS 732 / NBRC 1130 / NCYC 568 / NRRL Y-229). It holds 11 reactions and 18 genes.
The model assigns no subsystems; reactions are grouped by the KEGG pathway of their KEGG reaction, so a group may be only a fragment of its pathway. Arrows are two-way because the pipeline did not curate directions.

1. R05916_c, EC 2.4.1.198
   UDP + MNXM9315 ⇌ UDP-N-acetyl-alpha-D-glucosamine(2-) + a 1-phosphatidyl-1D-myo-inositol  (intracellular)
   Genes: ZYRO0C10978g or ZYRO0A10252g or ZYRO0D13046g or ZYRO0D02904g or ZYRO0A13002g or ZYRO0F11836g
   KEGG R05916

2. MNXR16366_i, EC 3.5.1.89
   H2O + MNXM9315 ⇌ acetate + MNXM7902  (intracellular)
   Genes: ZYRO0G14300g
   KEGG R05917

3. glycoprotein-phosphatidylinositol phosphatidohydrolase, EC 3.1.4.50
   H2O + MNXM7902 ⇌ a 1,2-diacylglycerol-3-phosphate + 6-(alpha-D-glucosazaniumyl)-1D-myo-inositol  (intracellular)
   Genes: ZYRO0D03256g
   KEGG R06623

4. R05918_c, EC 2.3.-.-
   CoA + MNXM9282 ⇌ MNXM7902 + palmitoyl-CoA  (intracellular)
   Genes: ZYRO0G15202g
   KEGG R05918

5. R05919_c
   Dolichyl phosphate + MNXM9293 ⇌ Dolichyl phosphate D-mannose + MNXM9282  (intracellular)
   Genes: ZYRO0F18282g or ZYRO0G11836g
   KEGG R05919

6. R05922_c, EC 2.4.1.-
   Dolichyl phosphate D-mannose + MNXM9301 ⇌ MNXM7903 + Dolichyl phosphate  (intracellular)
   Genes: ZYRO0A07128g
   KEGG R05922

7. MNXR60657_i
   sn-glycero-3-phosphoethanolamine zwitterion + MNXM7903 ⇌ MNXM13348 + 1,2-diacyl-sn-glycerol  (intracellular)
   Genes: ZYRO0C13838g or ZYRO0B01034g
   KEGG R08107

8. MNXR59964_i, EC 2.7.-.-
   1,2-diacyl-sn-glycerol + MNXM9300 ⇌ sn-glycero-3-phosphoethanolamine zwitterion + MNXM9293  (intracellular)
   Genes: ZYRO0G18458g
   KEGG R05920

9. MNXR59966_i, EC 2.7.-.-
   sn-glycero-3-phosphoethanolamine zwitterion + MNXM9331 ⇌ MNXM13363 + 1,2-diacyl-sn-glycerol  (intracellular)
   Genes: ZYRO0G20724g
   KEGG R05924

10. MNXR36357_i
   Dolichyl phosphate + MNXM9266 ⇌ Dolichyl phosphate D-mannose + MNXM7903  (intracellular)
   Genes: ZYRO0D11550g
   KEGG R07129

11. MNXR36237_i, EC 2.4.1.-
   Dolichyl phosphate + MNXM9301 ⇌ Dolichyl phosphate D-mannose + MNXM9300  (intracellular)
   Genes: ZYRO0A04642g
   KEGG R05921

Genes: ZYRO0C10978g, ZYRO0A10252g, ZYRO0D13046g, ZYRO0D02904g, ZYRO0A13002g, ZYRO0F11836g, ZYRO0F18282g, ZYRO0G11836g, ZYRO0C13838g, ZYRO0B01034g, ZYRO0G14300g, ZYRO0A07128g, ZYRO0G18458g, ZYRO0D03256g, ZYRO0G15202g, ZYRO0A04642g, ZYRO0D11550g, ZYRO0G20724g